One subsystem of GCF_964248735.1 (pascalaldo/bigg_models_data), a genome-scale metabolic model of an organism or community that the file does not name: 10 reactions and 6 genes.
The model file names no subsystems; reactions are grouped by the subsystem or pathway that their identifiers have in BiGG, VMH, KEGG or MetaCyc, so a group may be only a fragment of its pathway.

1. Murein D,D-carboxypeptidase (murein5p3p) (periplasm), EC 3.4.16.4
   H2O + Two linked disacharide pentapeptide and tripeptide murein units (uncrosslinked, middle of chain) => D-Alanine + Two linked disacharide tetrapeptide and tripeptide murein units (uncrosslinked, middle of chain)  (periplasm)
   Genes: CLOINNGCF_964248735_11785
   MetaNetX MNXR143209

2. Murein polymerizing transglycosylase
   2 Undecaprenyl-diphospho-N-acetylmuramoyl-(N-acetylglucosamine)-L-ala-D-glu-meso-2,6-diaminopimeloyl-D-ala-D-ala [cytosol] => 2 H+ [cytosol] + Two linked disacharide pentapeptide murein units (uncrosslinked, middle of chain) [periplasm] + 2 Undecaprenyl diphosphate [cytosol]
   Genes: CLOINNGCF_964248735_07510 or CLOINNGCF_964248735_10270 or CLOINNGCF_964248735_12890 or CLOINNGCF_964248735_16550 or CLOINNGCF_964248735_16925 or (CLOINNGCF_964248735_07510 and CLOINNGCF_964248735_16550) or (CLOINNGCF_964248735_10270 and CLOINNGCF_964248735_12890) or (CLOINNGCF_964248735_12890 and CLOINNGCF_964248735_16550)
   MetaNetX MNXR143249

3. Murein crosslinking transpeptidase 1A:(A2pm->D-ala) (periplasm)
   Two linked disacharide pentapeptide murein units (uncrosslinked, middle of chain) => D-Alanine + Two disacharide linked murein units, pentapeptide crosslinked tetrapeptide (A2pm->D-ala) (middle of chain)  (periplasm)
   Genes: CLOINNGCF_964248735_10270 or CLOINNGCF_964248735_16550
   MetaNetX MNXR101426

4. Murein D,D-carboxypeptidase (murein5px4p) (periplasm), EC 3.4.16.4
   H2O + Two disacharide linked murein units, pentapeptide crosslinked tetrapeptide (A2pm->D-ala) (middle of chain) => D-Alanine + Two disacharide linked murein units, tetrapeptide corsslinked tetrapeptide (A2pm->D-ala) (middle of chain)  (periplasm)
   Genes: CLOINNGCF_964248735_11785
   MetaNetX MNXR143206

5. Murein crosslinking transpeptidase 1B:(A2pm->A2pm) (periplasm)
   Two linked disacharide pentapeptide murein units (uncrosslinked, middle of chain) => D-Alanyl-D-alanine + Two disacharide linked murein units, pentapeptide corsslinked tripeptide (A2pm->A2pm) (middle of chain)  (periplasm)
   Genes: CLOINNGCF_964248735_10270 or CLOINNGCF_964248735_16550
   MetaNetX MNXR143204

6. Murein D,D-carboxypeptidase (murein5p5p) (periplasm), EC 3.4.16.4
   H2O + Two linked disacharide pentapeptide murein units (uncrosslinked, middle of chain) => D-Alanine + Two linked disacharide pentapeptide and tetrapeptide murein units (uncrosslinked, middle of chain)  (periplasm)
   Genes: CLOINNGCF_964248735_11785
   MetaNetX MNXR101431

7. Murein D,D-carboxypeptidase (murein5p4p) (periplasm), EC 3.4.16.4
   H2O + Two linked disacharide pentapeptide and tetrapeptide murein units (uncrosslinked, middle of chain) => D-Alanine + Two linked disacharide tetrapeptide murein units (uncrosslinked, middle of chain)  (periplasm)
   Genes: CLOINNGCF_964248735_11785
   MetaNetX MNXR143208

8. Murein polymerizing transglycosylase 2 (three linked units)
   Two linked disacharide pentapeptide murein units (uncrosslinked, middle of chain) [periplasm] + Undecaprenyl-diphospho-N-acetylmuramoyl-(N-acetylglucosamine)-L-ala-D-glu-meso-2,6-diaminopimeloyl-D-ala-D-ala [cytosol] => H+ [cytosol] + Three linked disacharide pentapeptide murein units (uncrosslinked, middle of chain) [periplasm] + Undecaprenyl diphosphate [cytosol]
   Genes: CLOINNGCF_964248735_07510 or CLOINNGCF_964248735_12890 or CLOINNGCF_964248735_16550 or (CLOINNGCF_964248735_07510 and CLOINNGCF_964248735_16550) or (CLOINNGCF_964248735_10270 and CLOINNGCF_964248735_12890) or (CLOINNGCF_964248735_12890 and CLOINNGCF_964248735_16550)
   MetaNetX MNXR143250

9. Murein crosslinking transpeptidase 1A:(A2pm->D-ala) (periplasm)
   Three linked disacharide pentapeptide murein units (uncrosslinked, middle of chain) => 2 D-Alanine + Three disacharide linked murein units (pentapeptide crosslinked tetrapeptide (A2pm->D-ala) tetrapeptide corsslinked tetrapeptide (A2pm->D-ala)) (middle of chain)  (periplasm)
   Genes: CLOINNGCF_964248735_10270 or CLOINNGCF_964248735_16550
   MetaNetX MNXR143205

10. Murein D,D-carboxypeptidase (murein5px4px4p) (periplasm), EC 3.4.16.4
   H2O + Three disacharide linked murein units (pentapeptide crosslinked tetrapeptide (A2pm->D-ala) tetrapeptide corsslinked tetrapeptide (A2pm->D-ala)) (middle of chain) => D-Alanine + Three disacharide linked murein units (tetrapeptide crosslinked tetrapeptide (A2pm->D-ala) & tetrapeptide corsslinked tetrapeptide (A2pm->D-ala)) (middle of chain)  (periplasm)
   Genes: CLOINNGCF_964248735_11785
   MetaNetX MNXR143207

Genes: CLOINNGCF_964248735_10270, CLOINNGCF_964248735_16550, CLOINNGCF_964248735_11785, CLOINNGCF_964248735_07510, CLOINNGCF_964248735_12890, CLOINNGCF_964248735_16925

Subsystem: Murein Biosynthesis